4-nitrophenol degradation II in Isoalcanivorax pacificus
Subsystem of Alcanivorax-pacificus (paromita98/RECONSTRUCTION-OF-GENOME-SCALE-METABOLIC-MODEL), a genome-scale metabolic model of Isoalcanivorax pacificus. It holds 4 reactions and 1 gene.

reaction | equation | compartment | EC | gene rule | PMID
3-oxoadipate:NAD+ oxidoreductase | H+ + NADH + Maleylacetate -> NAD + 3-Oxoadipate | cytosol | 1.3.1.32 | - | -
3-oxoadipate:NADP+ oxidoreductase | H+ + NADPH + Maleylacetate -> NADP + 3-Oxoadipate | cytosol | 1.3.1.32 | - | -
1,2,4-trihydroxybenzene:NAD oxidoreductase | 2 H+ + NADH + Hydroxybenzoquinone -> NAD + Hydroxyquinol | cytosol | 1.6.5.7 | NZ_CP004387_1_3885515_3886108 | -
maleylacetate reductase | H+ + NADH + 5-Methylmaleylacetate -> NAD + 2-Methyl-3-oxoadipate | cytosol | 1.3.1.32 | - | -